# De Novo Triacylglycerol Biosynthesis TG(15:0/20:4(5Z,8Z,11Z,14Z)/22:4(7Z,10Z,13Z,16Z)) (SMP0065050, PW066060)

Organism: Mus musculus
Category: Metabolic

## Description
A triglyceride (TG, triacylglycerol, TAG, or triacylglyceride) is an ester derived from glycerol and three fatty acids. Triglycerides are the main constituents of body fat in humans and other animals, as well as vegetable fat. They are also present in the blood to enable the bidirectional transference of adipose fat and blood glucose from the liver, and are a major component of human skin oils (Wikipedia). De novo biosynthesis of triglycerides is also known as the phosphatidic acid pathway, and it is mainly associated with the liver and adipose tissue. All membrane-localized enzymes are coloured dark green in the image. First, dihydroxyacetone phosphate (or glycerone phosphate) from glycolysis is used by the cytosolic enzyme glycerol-3-phosphate dehydrogenase [NAD(+)] to synthesize sn-glycerol 3-phosphate. Second, the mitochondrial outer membrane enzyme glycerol-3-phosphate acyltransferase esterifies an acyl-group to the sn-1 position of sn-glycerol 3-phosphate to form 1-acyl-sn-glycerol 3-phosphate (lysophosphatidic acid or LPA). The next three steps are localized to the endoplasmic reticulum membrane. The enzyme 1-acyl-sn-glycerol-3-phosphate acyltransferase converts LPA into phosphatidic acid (1,2-diacyl-sn-glycerol 3-phosphate) by esterifying an acyl-group to the sn-2 position of the glycerol backbone. Next, magnesium-dependent phosphatidate phosphatase catalyzes the conversion of phosphatidic acid into diacylglycerol. Last, the enzyme diacylglycerol O-acyltransferase synthesizes triacylglycerol from diacylglycerol and a fatty acyl-CoA.

## Reactions and transport
1. NADH + Dihydroxyacetone phosphate + Hydrogen Ion => NAD + Glycerol 3-phosphate; catalysed by Glycerol-3-phosphate dehydrogenase [NAD(+)], cytoplasmic (Gpd1)
2. Pentadecanoyl-CoA + Glycerol 3-phosphate => Coenzyme A + LPA(15:0/0:0); catalysed by Glycerol-3-phosphate acyltransferase 1, mitochondrial (Gpam)
3. Transport: LPA(15:0/0:0) [Mitochondrial Outer Membrane] => LPA(15:0/0:0) [Endoplasmic Reticulum Membrane]
4. Arachidonyl-CoA + LPA(15:0/0:0) => Coenzyme A + PA(15:0/20:4(5Z,8Z,11Z,14Z)); catalysed by 1-acyl-sn-glycerol-3-phosphate acyltransferase beta (Agpat2)
5. Water + PA(15:0/20:4(5Z,8Z,11Z,14Z)) => DG(15:0/20:4(5Z,8Z,11Z,14Z)/0:0) + Phosphate; catalysed by Phosphatidate phosphatase LPIN1 (Lpin1)
6. DG(15:0/20:4(5Z,8Z,11Z,14Z)/0:0) + Adrenoyl-CoA => Coenzyme A + TG(15:0/20:4(5Z,8Z,11Z,14Z)/22:4(7Z,10Z,13Z,16Z)); catalysed by Diacylglycerol O-acyltransferase 1 (Dgat1)

## Linked pathways
Glycolysis via Dihydroxyacetone phosphate

## Proteins
Diacylglycerol O-acyltransferase 1 (Dgat1, Q9Z2A7); Glycerol-3-phosphate acyltransferase 1, mitochondrial (Gpam, Q61586); Phosphatidate phosphatase LPIN1 (Lpin1, Q91ZP3); 1-acyl-sn-glycerol-3-phosphate acyltransferase beta (Agpat2, Q8K3K7); Glycerol-3-phosphate dehydrogenase [NAD(+)], cytoplasmic (Gpd1, P13707)

## Metabolites
Adrenoyl-CoA; Arachidonyl-CoA; Coenzyme A; DG(15:0/20:4(5Z,8Z,11Z,14Z)/0:0); Dihydroxyacetone phosphate; Glycerol 3-phosphate; Hydrogen Ion; LPA(15:0/0:0); NAD; NADH; PA(15:0/20:4(5Z,8Z,11Z,14Z)); Pentadecanoyl-CoA; Phosphate; TG(15:0/20:4(5Z,8Z,11Z,14Z)/22:4(7Z,10Z,13Z,16Z)); Water